Pyruvate metabolism in Acinetobacter baumannii strain 470.3348
Subsystem of iCN718 strain model 470.3348, a genome-scale metabolic model of Acinetobacter baumannii strain 470.3348. It holds 19 reactions and 28 genes.

1. Malic enzyme (NAD), EC 1.1.1.38, 1.1.1.39
   L-Malate + NAD+ → CO2 + NADH + Pyruvate  (cytosol)
   Genes: ABAYE3731 or ABAYE1138

2. Phosphoenolpyruvate synthase, EC 2.7.9.2
   ATP C10H12N5O13P3 + H2O + Pyruvate → AMP C10H12N5O7P + 2 H+ + Phosphoenolpyruvate + Phosphate  (cytosol)
   Genes: ABAYE1391

3. Phosphoenolpyruvate carboxylase, EC 4.1.1.31
   CO2 + H2O + Phosphoenolpyruvate → H+ + Oxaloacetate + Phosphate  (cytosol)
   Genes: ABAYE0028

4. Phosphoenolpyruvate carboxykinase (GTP), EC 4.1.1.32
   GTP C10H12N5O14P3 + Oxaloacetate ⇌ CO2 + GDP C10H12N5O11P2 + Phosphoenolpyruvate  (cytosol)
   Genes: ABAYE0818

5. ITPOXAL
   ITP C10H11N4O14P3 + Oxaloacetate ⇌ CO2 + IDP C10H11N4O11P2 + Phosphoenolpyruvate  (cytosol)

6. D-lactate dehydrogenase, EC 1.1.1.28
   D-Lactate + NAD+ ⇌ H+ + NADH + Pyruvate  (cytosol)
   Genes: ABAYE3796

7. L-lactate dehydrogenase, EC 1.1.1.27
   L-Lactate + NAD+ ⇌ H+ + NADH + Pyruvate  (cytosol)
   Genes: lldD [ABAYE3797]

8. L24DC
   CO2 + Pyruvate ⇌ Enol-oxaloacetate  (cytosol)
   Genes: ABAYE1027

9. Malic enzyme (NADP), EC 1.1.1.40
   L-Malate + NADP+ → CO2 + NADPH + Pyruvate  (cytosol)
   Genes: ABAYE3731 or ABAYE1138

10. (S)-Malate:(acceptor) oxidoreductase, EC 1.1.5.4
   FAD + L-Malate → FADH2 + Oxaloacetate  (cytosol)
   Genes: ABAYE2869

11. Aldehyde dehydrogenase (acetaldehyde, NADP), EC 1.2.1.-, 1.2.1.4, 1.2.1.5
   Acetaldehyde + H2O + NADP+ ⇌ Acetate + 2 H+ + NADPH  (cytosol)
   Genes: ABAYE1028 or ABAYE1460 or ABAYE2333 or ABAYE2837

12. Acetate kinase, EC 2.7.2.1, 2.7.2.15
   Acetate + ATP C10H12N5O13P3 ⇌ Acetyl phosphate + ADP C10H12N5O10P2  (cytosol)
   Genes: ABAYE3282

13. Phosphotransacetylase, EC 2.3.1.8
   Acetyl-CoA + Phosphate ⇌ Acetyl phosphate + CoA  (cytosol)
   Genes: ABAYE1138 or ABAYE3283

14. AADb
   Acetate + ATP C10H12N5O13P3 ⇌ Acetyl-adenylate + Diphosphate  (cytosol)
   Genes: ABAYE0179 or ABAYE1413 or ABAYE3766

15. AADa
   Acetyl-adenylate + CoA ⇌ Acetyl-CoA + AMP C10H12N5O7P  (cytosol)
   Genes: ABAYE0179 or ABAYE1413 or ABAYE3766

16. Acetyl-CoA C-acetyltransferase, EC 2.3.1.9
   2 Acetyl-CoA → Acetoacetyl-CoA + CoA  (cytosol)
   Genes: ABAYE0629 or ABAYE0638 or ABAYE1916 or ABAYE2307

17. 2-alpha-Hydroxyethylthiamine diphosphate lipoamide
   Hydroxy ethyl Thiamin diphosphate + Lipoamide C8H15NOS2 ⇌ S-Acetyldihydrolipoamide + Thiamine diphosphate  (cytosol)
   Genes: ABAYE0157 or (ABAYE1947 or ABAYE1948)

18. Lactoylglutathione lyase, EC 4.4.1.5
   Reduced glutathione + Methylglyoxal ⇌ (R)-S-Lactoylglutathione  (cytosol)
   Genes: ABAYE1052

19. Hydroxyacylglutathione hydrolase, EC 3.1.2.6
   H2O + (R)-S-Lactoylglutathione → Reduced glutathione + H+ + D-Lactate  (cytosol)
   Genes: ABAYE1362 or ABAYE1940